output_orthofinder_from_HS (PaulineGHG/aucomana): genome-scale metabolic model of an organism or community that the file does not name (continued)
- aerobic respiration I (cytochrome c): 2, 19
- NADH to cytochrome bd oxidase electron transfer I: 2, 18
- NAD salvage pathway III (to nicotinamide riboside): 2, 5
- NAD biosynthesis from 2-amino-3-carboxymuconate semialdehyde: 2, 2
- nitrate reduction V (assimilatory): 2, 9
- PWY-8187: 2, 3
- L-citrulline degradation: 2, 6
- methylgallate degradation: 2, 3
- protocatechuate degradation I (meta-cleavage pathway): 2, 3
- CO2 fixation into oxaloacetate (anaplerotic): 2, 2
- sucrose degradation IV (sucrose phosphorylase): 2, 2
- chitin biosynthesis: 2, 2
- L-cysteine biosynthesis IX (Trichomonas vaginalis): 2, 3
- cardiolipin biosynthesis II: 2, 3
- phosphatidylglycerol biosynthesis II (non-plastidic): 2, 3
- phosphatidylglycerol biosynthesis I (plastidic): 2, 3
- cardiolipin biosynthesis III: 2, 3
- cardiolipin biosynthesis I: 2, 3
- phosphatidylethanolamine biosynthesis I: 2, 2
- starch degradation V: 2, 2
- phospholipases: 2, 3
- L-phenylalanine biosynthesis III (cytosolic, plants): 2, 2
- L-threonine degradation I: 2, 5
- pyruvate fermentation to acetate V: 2, 3
- L-sorbose degradation: 2, 2
- hydrogen to fumarate electron transfer: 2, 14
- glycerol-3-phosphate to fumarate electron transfer: 2, 8
- canavanine biosynthesis: 2, 3
- two-component alkanesulfonate monooxygenase: 2, 5
- molybdopterin biosynthesis: 2, 4
- thiamine diphosphate biosynthesis II (Bacillus): 2, 2
- thiamine diphosphate biosynthesis I (E. coli): 2, 2
- lipoate biosynthesis and incorporation III (Bacillus): 2, 2
- lipoate salvage II: 2, 1
- diacylglycerol and triacylglycerol biosynthesis: 2, 2
- L-proline degradation I: 2, 1
- ubiquinol-6 biosynthesis from 4-aminobenzoate (yeast): 2, 2
- [2Fe-2S] iron-sulfur cluster biosynthesis: 2, 3
- hypoglycin biosynthesis: 2, 4
- luteolin triglucuronide degradation: 2, 1
- nitrate reduction IX (dissimilatory): 2, 11
- sphingolipid biosynthesis (yeast): 2, 1
- ophthalmate biosynthesis: 2, 2
- bryostatin biosynthesis: 2, 1
- pederin biosynthesis: 2, 1
- bis(guanylyl molybdopterin) cofactor sulfurylation: 2, 3
- arsenate detoxification I: 2, 3
- phenylacetate degradation I (aerobic): 2, 2
- benzoyl-CoA degradation I (aerobic): 2, 2
- formaldehyde oxidation II (glutathione-dependent): 2, 3
- guanosine nucleotides degradation I: 2, 7
- sucrose degradation V (sucrose alpha-glucosidase): 2, 4
- lipoate salvage I: 2, 1
- cob(II)yrinate a,c-diamide biosynthesis II (late cobalt incorporation): 2, 1
- di-trans,poly-cis-undecaprenyl phosphate biosynthesis: 2, 3
- ubiquinol-6 biosynthesis from 4-hydroxybenzoate (eukaryotic): 2, 2
- ubiquinol-7 biosynthesis (eukaryotic): 2, 2
- ubiquinol-10 biosynthesis (eukaryotic): 2, 2
- octanoyl-[acyl-carrier protein] biosynthesis (mitochondria, yeast): 2, 3
- spermine and spermidine degradation I: 2, 1
- queuosine biosynthesis III (queuosine salvage): 2, 2
- lipoate biosynthesis and incorporation II: 2, 2
- NADH to cytochrome bd oxidase electron transfer II: 2, 17
- succinate to cytochrome bd oxidase electron transfer: 2, 9
- aerobic respiration II (cytochrome c) (yeast): 2, 18
- nitrate reduction VIIIb (dissimilatory): 2, 20
- oleate beta-oxidation (thioesterase-dependent, yeast): 2, 3
- theophylline degradation: 2, 4
- caffeine degradation III (bacteria, via demethylation): 2, 4
- lipoate biosynthesis and incorporation I: 2, 2
- spermidine biosynthesis I: 2, 2
- L-cysteine biosynthesis VII (from S-sulfo-L-cysteine): 2, 2
- assimilatory sulfate reduction III: 2, 4
- lactose and galactose degradation I: 2, 3
- thiamine salvage I: 2, 2
- trehalose biosynthesis I: 2, 2
- UDP-N-acetyl-alpha-D-mannosaminouronate biosynthesis: 2, 2
- xanthine and xanthosine salvage: 2, 2
- D-xylose degradation I: 2, 2
- L-carnitine degradation III: 1, 1
- L-malate degradation II: 1, 1
- phosphatidate biosynthesis (yeast): 1, 1
- photosynthesis light reactions: 1, 1
- NADPH to cytochrome c oxidase via plastocyanin: 1, 1
- formate oxidation to CO2: 1, 7
- oxalate degradation VI: 1, 7
- oxalate degradation III: 1, 7
- tetrahydropteridine recycling: 1, 1
- fructose degradation: 1, 1
- cyclopropane fatty acid (CFA) biosynthesis: 1, 1
- cis-vaccenate biosynthesis: 1, 1
- plastoquinol-9 biosynthesis II: 1, 1
- NAD salvage pathway IV (from nicotinamide riboside): 1, 1
- NAD biosynthesis III (from nicotinamide): 1, 1
- malonate decarboxylase activation: 1, 1
- quinate degradation I: 1, 1
- quinate degradation II: 1, 1
- gallate biosynthesis: 1, 1
- 3-oxoadipate degradation: 1, 1
- 4-hydroxy-4-methyl-L-glutamate biosynthesis: 1, 1
- trans-4-hydroxy-L-proline degradation I: 1, 1
- 8-amino-7-oxononanoate biosynthesis III: 1, 1
- molybdenum cofactor biosynthesis: 1, 1
- 2-aminoethylphosphonate degradation I: 1, 1
- sulfoacetaldehyde degradation IV: 1, 1
- triethylamine degradation: 1, 1
- 2-hydroxypenta-2,4-dienoate degradation: 1, 1
- cis-genanyl-CoA degradation: 1, 1
- ethanol degradation III: 1, 1
- acetate conversion to acetyl-CoA: 1, 1
- glycine degradation (Stickland reaction): 1, 2
- pyruvate fermentation to (R)-acetoin I: 1, 6
- pyruvate fermentation to (R)-acetoin II: 1, 6
- ethylmalonyl-CoA pathway: 1, 4
- isopropanol biosynthesis (engineered): 1, 4
- acetyl-CoA fermentation to butanoate: 1, 4
- pyruvate fermentation to acetone: 1, 4
- acetoacetate degradation (to acetyl CoA): 1, 4
- polyhydroxybutanoate biosynthesis: 1, 4
- ketogenesis: 1, 4
- jadomycin biosynthesis: 1, 4
- fatty acid biosynthesis initiation (type I): 1, 4
- phosphate acquisition: 1, 1
- N-acetylneuraminate and N-acetylmannosamine degradation II: 1, 2
- alkane biosynthesis I: 1, 1
- 4-aminobenzoate biosynthesis II: 1, 1
- adenine and adenosine salvage II: 1, 1
- menaquinol-8 biosynthesis: 1, 1
- PWY-8072: 1, 2
- ansatrienin biosynthesis: 1, 2
- L-alanine degradation I: 1, 2
- pyruvate fermentation to ethanol II: 1, 4
- acetaldehyde biosynthesis I: 1, 4
- allantoin degradation to ureidoglycolate I (urea producing): 1, 1
- melibiose degradation: 1, 1
- adenosine nucleotides degradation III: 1, 1
- acridone alkaloid biosynthesis: 1, 2
- 4-hydroxy-2(1H)-quinolone biosynthesis: 1, 2
- arginine dependent acid resistance: 1, 2
- putrescine biosynthesis II: 1, 2
- L-arginine degradation IV (arginine decarboxylase/agmatine deiminase pathway): 1, 2
- L-asparagine biosynthesis II: 1, 2
- L-asparagine biosynthesis I: 1, 1
- L-aspartate degradation I: 1, 1
- L-aspartate biosynthesis: 1, 1
- L-asparagine degradation I: 1, 3
- beta-alanine biosynthesis III: 1, 1
- ATP biosynthesis: 1, 10
- glycine betaine biosynthesis II (Gram-positive bacteria): 1, 1
- glycine betaine biosynthesis III (plants): 1, 1
- choline degradation IV: 1, 1
- maltose degradation: 1, 1
- kojibiose degradation: 1, 1
- trehalose degradation III: 1, 1
- PWY-8184: 1, 1
- anteiso-branched-chain fatty acid biosynthesis: 1, 1
- L-isoleucine degradation II: 1, 1
- L-isoleucine degradation I: 1, 1
- L-leucine degradation III: 1, 1
- L-leucine degradation IV (Stickland reaction): 1, 1
- odd iso-branched-chain fatty acid biosynthesis: 1, 1
- L-leucine degradation I: 1, 1
- L-leucine degradation V (oxidative Stickland reaction): 1, 1
- even iso-branched-chain fatty acid biosynthesis: 1, 1
- L-valine degradation II: 1, 1
- L-valine degradation I: 1, 1
- L-valine degradation III (oxidative Stickland reaction): 1, 1
- methanol oxidation to formaldehyde IV: 1, 2
- salinosporamide A biosynthesis: 1, 2
- bacilysin biosynthesis: 1, 2
- L-tyrosine biosynthesis II: 1, 2
- L-phenylalanine biosynthesis II: 1, 2
- L-tyrosine biosynthesis III: 1, 2
- cobalamin salvage (eukaryotic): 1, 2
- adenosylcobinamide-GDP biosynthesis from cobyrinate a,c-diamide: 1, 1
- UTP and CTP dephosphorylation II: 1, 1
- pyrimidine ribonucleosides salvage III: 1, 1
- pyrimidine nucleobases salvage II: 1, 1
- D-arabinose degradation II: 1, 1
- D-galactonate degradation: 1, 1
- L-glucose degradation: 1, 1
- alginate degradation: 1, 1
- anguibactin biosynthesis: 1, 2
- vibriobactin biosynthesis: 1, 2
- acinetobactin biosynthesis: 1, 2
- bacillibactin biosynthesis: 1, 2
- phosphatidate metabolism, as a signaling molecule: 1, 1
- uracil degradation I (reductive): 1, 1
- NADH to dimethyl sulfoxide electron transfer: 1, 5
- L-alanine degradation II (to D-lactate): 1, 2
- PWY-8274: 1, 2
- PWY-8188: 1, 2
- vancomycin resistance I: 1, 2
- demethylmenaquinol-8 biosynthesis I: 1, 1
- fatty acid beta-oxidation III (unsaturated, odd number): 1, 1
- colibactin biosynthesis: 1, 2
- shinorine biosynthesis: 1, 2
- formate to trimethylamine N-oxide electron transfer: 1, 6
- stellatic acid biosynthesis: 1, 1
- methyl phomopsenoate biosynthesis: 1, 1
- nicotine degradation I (pyridine pathway): 1, 1
- 4-aminobutanoate degradation I: 1, 1
- 4-aminobutanoate degradation II: 1, 1
- 4-aminobutanoate degradation V: 1, 1
- D-galactarate degradation II: 1, 1
- 2-O-alpha-mannosyl-D-glycerate degradation: 1, 2
- Salmonella enterica serotype O:6,7 O antigen biosynthesis: 1, 1
- Escherichia coli serotype O:183/Shigella boydii serotype O:10 O antigen biosynthesis: 1, 1
- Escherichia coli serotype O:77/Salmonella enterica serotype O:6,14 O antigen biosynthesis: 1, 1
- Escherichia coli serotype O:107 O antigen biosynthesis: 1, 1
- Escherichia coli serotype O:55/Salmonella enterica serotype O:50 O antigen biosynthesis: 1, 1
- Escherichia coli serotype O:111/Salmonella enterica serotype O:35 O antigen biosynthesis: 1, 1
- Escherichia coli serotype O:117 O antigen biosynthesis: 1, 1
- Escherichia coli serotype O:177 O antigen biosynthesis: 1, 1
- Escherichia coli serotype O:86 O antigen biosynthesis: 1, 1
- Escherichia coli serotype O:127 O antigen biosynthesis: 1, 1
- Salmonella enterica serotype O:18 O antigen biosynthesis: 1, 1
- Escherichia coli serotype O:15 O antigen biosynthesis: 1, 1
- Escherichia coli serotype O:169 O antigen biosynthesis: 1, 1
- Escherichia coli serotype O:149/Shigella boydii serotype O1 O antigen biosynthesis: 1, 1
- Escherichia coli serotype O:9a O antigen biosynthesis: 1, 1
- Escherichia coli serotype O:21/Salmonella enterica serotype O:38 O antigen biosynthesis: 1, 1
- Escherichia coli serotype O:51/Salmonella enterica serotype O:57 O antigen biosynthesis: 1, 1
- Escherichia coli serotype O:8 O antigen biosynthesis: 1, 1
- Escherichia coli serotype O:56 O antigen biosynthesis: 1, 1
- Escherichia coli serotype O:128 O antigen biosynthesis: 1, 1
- Escherichia coli serotype O:152 O antigen biosynthesis: 1, 1
- Escherichia coli serotype O:157/Salmonella enterica serotype O:30 O antigen biosynthesis: 1, 1
- Salmonella enterica serotype O:13 O antigen biosynthesis: 1, 1
- Escherichia coli serotype O:49 O antigen biosynthesis: 1, 1
- Escherichia coli serotype O:50 O antigen biosynthesis: 1, 1
- Escherichia coli serotype O:7 O antigen biosynthesis: 1, 1
- Shigella boydii serotype 6 O antigen biosynthesis: 1, 1
- Escherichia coli serotype O:71/Salmonella enterica serotype O:28ac O antigen biosynthesis: 1, 1
- Escherichia coli serotype O:52 O antigen biosynthesis: 1, 1
- Escherichia coli serotype O:2 O antigen biosynthesis: 1, 1
- Escherichia coli serotype O:104 O antigen biosynthesis: 1, 1
- Escherichia coli serotype O:9 O antigen biosynthesis: 1, 1
- Salmonella enterica serotype O:39 O antigen biosynthesis: 1, 1
- D-glucarate degradation II: 1, 2
- D-gluconate degradation: 1, 2
- sorbitol biosynthesis II: 1, 2
- L-glutamine degradation II: 1, 2
- L-asparagine biosynthesis III (tRNA-dependent): 1, 11
- L-glutamine degradation I: 1, 11
- glutaminyl-tRNAgln biosynthesis via transamidation: 1, 11
- L-glutamine biosynthesis I: 1, 1
- ammonia assimilation cycle I: 1, 1
- ammonia assimilation cycle II: 1, 1
- glutathione-peroxide redox reactions: 1, 1
- homoglutathione biosynthesis: 1, 1
- ergothioneine biosynthesis I (bacteria): 1, 1
- L-glutamate degradation IX (via 4-aminobutanoate): 1, 2
- L-glutamate biosynthesis III: 1, 3
- glycerol degradation II: 1, 1
- glycolate and glyoxylate degradation III: 1, 1
- glycine biosynthesis I: 1, 1
- glycine betaine degradation II (mammalian): 1, 1
- glutathionylspermidine biosynthesis: 1, 2
- erythro-tetrahydrobiopterin biosynthesis I: 1, 1
- preQ0 biosynthesis: 1, 1
- threo-tetrahydrobiopterin biosynthesis: 1, 1
- guanine and guanosine salvage III: 1, 1
- guanine and guanosine salvage II: 1, 2
- 6-hydroxymethyl-dihydropterin diphosphate biosynthesis V (Pyrococcus): 1, 1
- heme a biosynthesis: 1, 1
- acyl carrier protein activation: 1, 2
- L-methionine salvage from L-homocysteine: 1, 1
- mono-trans, poly-cis decaprenyl phosphate biosynthesis: 1, 1
- salicylate biosynthesis I: 1, 2
- Kdo transfer to lipid IVA II: 1, 1
- Kdo transfer to lipid IVA I: 1, 1
- 2-deoxy-D-glucose 6-phosphate degradation: 1, 1
- lactose degradation II: 1, 2
- L-rhamnose degradation II: 1, 1
- L-lactaldehyde degradation (aerobic): 1, 1
- L-lactaldehyde degradation (anaerobic): 1, 1
- PWY0-1601: 1, 2
- L-lysine degradation I: 1, 2
- desferrioxamine E biosynthesis: 1, 2
- bisucaberin biosynthesis: 1, 2
- L-lysine degradation X: 1, 2
- desferrioxamine B biosynthesis: 1, 2
- aminopropylcadaverine biosynthesis: 1, 2
- lupanine biosynthesis: 1, 2
- mupirocin biosynthesis: 1, 1
- fatty acid biosynthesis (plant mitochondria): 1, 1
- D-xylose degradation IV: 1, 2
- L-arabinose degradation IV: 1, 2
- mannitol cycle: 1, 1
- mannitol degradation I: 1, 1
- mannitol degradation II: 1, 1
- PWY3O-1743: 1, 1
- mannitol biosynthesis: 1, 1
- L-cysteine degradation III: 1, 1
- L-histidine degradation III: 1, 1
- conversion of succinate to propanoate: 1, 1
- propanoyl CoA degradation I: 1, 1
- S-methyl-5'-thioadenosine degradation IV: 1, 1
- S-methyl-5'-thioadenosine degradation I: 1, 1
- myo-inositol biosynthesis: 1, 1
- N-acetylglucosamine degradation II: 1, 1
- PWY-8148: 1, 1
- Fe(II) oxidation: 1, 14
- NADH to cytochrome bo oxidase electron transfer I: 1, 14
- aldoxime degradation: 1, 1
- L-ornithine degradation II (Stickland reaction): 1, 2
- syringate degradation: 1, 2
- chloramphenicol biosynthesis: 1, 3
- phosphopantothenate biosynthesis II: 1, 1
- superpathway of coenzyme A biosynthesis III (mammals): 1, 1
- Methanobacterium thermoautotrophicum biosynthetic metabolism: 1, 1
- D-sorbitol biosynthesis I: 1, 1
- sucrose biosynthesis III: 1, 1
- sulfoacetaldehyde degradation I: 1, 2
- sulfolactate degradation II: 1, 2
- superpathway of phospholipid biosynthesis II (plants): 1, 1
- streptomycin biosynthesis: 1, 1
- CDP-6-deoxy-D-gulose biosynthesis: 1, 1
- starch degradation III: 1, 1
- 3-dimethylallyl-4-hydroxybenzoate biosynthesis: 1, 1
- beta-alanine biosynthesis II: 1, 1
- (S)-propane-1,2-diol degradation: 1, 2
- PRPP biosynthesis: 1, 1
- putrescine degradation I: 1, 1
- 4-amino-2-methyl-5-diphosphomethylpyrimidine biosynthesis: 1, 1
- hydroxymethylpyrimidine salvage: 1, 1
- L-arginine degradation VI (arginase 2 pathway): 1, 1
- L-proline biosynthesis III: 1, 1
- superpathway of glycolysis, pyruvate dehydrogenase, TCA, and glyoxylate bypass: 1, 1
- reductive monocarboxylic acid cycle: 1, 4
- queuosine biosynthesis II (queuine salvage): 1, 1
- NADH to fumarate electron transfer: 1, 4
- roseoflavin biosynthesis: 1, 1
- ribose phosphorylation: 1, 1
- putrescine degradation III: 1, 1
- 4-methylcatechol degradation (ortho cleavage): 1, 1
- jasmonic acid biosynthesis: 1, 2
- L-phenylalanine degradation IV (mammalian, via side chain): 1, 2
- L-phenylalanine degradation III: 1, 2
- L-phenylalanine degradation II (anaerobic): 1, 2
- L-phenylalanine degradation VI (Stickland reaction): 1, 2
- L-glutamate degradation XI (reductive Stickland reaction): 1, 1
- D-myo-inositol (1,4,5)-trisphosphate degradation: 1, 1
- thymine degradation: 1, 1
- 8-oxo-(d)GTP detoxification I: 1, 1
- 8-amino-7-oxononanoate biosynthesis I: 1, 1
- 8-amino-7-oxononanoate biosynthesis IV: 1, 1
- 8-amino-7-oxononanoate biosynthesis II: 1, 1
- (R)-cysteate degradation: 1, 1
- coenzyme M biosynthesis II: 1, 1
- sulfolactate degradation III: 1, 1
- L-ascorbate degradation IV: 1, 1
- hydrogen production V: 1, 6
- tRNA methylation (yeast): 1, 1
- starch degradation II: 1, 1
- thiamine diphosphate biosynthesis III (Staphylococcus): 1, 1
- selenate reduction: 1, 2
- lipoate biosynthesis and incorporation (yeast): 1, 1
- UDP-N-acetyl-alpha-D-fucosamine biosynthesis: 1, 3
- UDP-N-acetyl-alpha-D-quinovosamine biosynthesis: 1, 3
- 2-acetamido-4-amino-2,4,6-trideoxy-alpha-D-galactosyl-diphospho-ditrans,octacis-undecaprenol biosynthesis: 1, 3
- UDP-N,N'-diacetylbacillosamine biosynthesis: 1, 3
- UDP-yelosamine biosynthesis: 1, 3
- heptadecane biosynthesis: 1, 1
- L-phenylalanine degradation V: 1, 1
- tunicamycin biosynthesis: 1, 4
- ethylene biosynthesis II (microbes): 1, 1
- L-arginine degradation I (arginase pathway): 1, 1
- phospholipid remodeling (phosphatidylethanolamine, yeast): 1, 2
- (5R)-carbapenem carboxylate biosynthesis: 1, 1
- L-serine degradation: 1, 3
- Rapoport-Luebering glycolytic shunt: 1, 2
- L-tryptophan degradation II (via pyruvate): 1, 1
- D-serine degradation: 1, 1
- glycerol-3-phosphate to hydrogen peroxide electron transport: 1, 4
- D-arginine degradation: 1, 1
- starch degradation I: 1, 1
- L-cysteine biosynthesis II (tRNA-dependent): 1, 3
- triclosan resistance: 1, 1
- echinomycin and triostin A biosynthesis: 1, 2
- Arg/N-end rule pathway (eukaryotic): 1, 1
- protein S-nitrosylation and denitrosylation: 1, 1
- dimethyl sulfide degradation II (oxidation): 1, 1
- lupulone and humulone biosynthesis: 1, 1
- colupulone and cohumulone biosynthesis: 1, 1
- adlupulone and adhumulone biosynthesis: 1, 1
- firefly bioluminescence: 1, 2
- sulfide oxidation IV (metazoa): 1, 4
- petrobactin biosynthesis: 1, 1
- cyanuric acid degradation II: 1, 2
- urea degradation I: 1, 2
- cyanuric acid degradation I: 1, 2
- anandamide biosynthesis I: 1, 2
- pectin degradation I: 1, 1
- cytidylyl molybdenum cofactor sulfurylation: 1, 3
- cyanophycin metabolism: 1, 1
- acrylate degradation II: 1, 1
- Kdo transfer to lipid IVA (P. gingivalis): 1, 1
- gallate degradation I: 1, 1
- gallate degradation II: 1, 1
- trehalose biosynthesis V: 1, 1
- beta-alanine biosynthesis IV: 1, 1
- beta-alanine biosynthesis I: 1, 1
- gamma-glutamyl cycle: 1, 1
- sterculate biosynthesis: 1, 1
- L-histidine degradation V: 1, 1
- glycogen biosynthesis II (from UDP-D-Glucose): 1, 1
- 2-oxoisovalerate decarboxylation to isobutanoyl-CoA: 1, 2
- wax esters biosynthesis II: 1, 1
- alkane biosynthesis II: 1, 1
- long chain fatty acid ester synthesis (engineered): 1, 1
- long-chain fatty acid activation: 1, 1
- oleate beta-oxidation (isomerase-dependent, yeast): 1, 1
- petroselinate biosynthesis: 1, 1
- methylglyoxal degradation VI: 1, 1
- diethylphosphate degradation: 1, 2
- isopropylamine degradation: 1, 3
- octaprenyl diphosphate biosynthesis: 1, 1
- menaquinol-7 biosynthesis: 1, 1
- menaquinol-6 biosynthesis: 1, 1
- dibenzothiophene desulfurization: 1, 2
- sphingosine and sphingosine-1-phosphate metabolism: 1, 1
- ceramide and sphingolipid recycling and degradation (yeast): 1, 1
- stearate biosynthesis I (animals and fungi): 1, 1
- linoleate biosynthesis II (animals): 1, 1
- oleate biosynthesis I (plants): 1, 1
- dimethylsulfoniopropanoate biosynthesis II (Spartina): 1, 1
- dimethylsulfoniopropanoate biosynthesis I (Wollastonia): 1, 1
- arsenate detoxification III: 1, 2
- arsenic detoxification (yeast): 1, 2
- arsenic detoxification (plants): 1, 2
- oxalate degradation II: 1, 1
- DIBOA-glucoside biosynthesis: 1, 2
- guanylyl molybdenum cofactor biosynthesis: 1, 2
- taurine degradation IV: 1, 1
- L-alanine biosynthesis III: 1, 3
- tRNA-uridine 2-thiolation (mammalian mitochondria): 1, 3
- tRNA-uridine 2-thiolation (yeast mitochondria): 1, 3
- tRNA-uridine 2-thiolation (cytoplasmic): 1, 3
- tRNA-uridine 2-thiolation (thermophilic bacteria): 1, 3
- methanol oxidation to carbon dioxide: 1, 6
- nitrate reduction VIII (dissimilatory): 1, 7
- pyruvate fermentation to acetate VIII: 1, 1
- hydrogen oxidation I (aerobic): 1, 6
- GDP-D-glycero-alpha-D-manno-heptose biosynthesis: 1, 1
- candicidin biosynthesis: 1, 2
- cyanate degradation: 1, 1
- muropeptide degradation: 1, 1
- hydrogen to trimethylamine N-oxide electron transfer: 1, 10
- glycerol-3-phosphate to cytochrome bo oxidase electron transfer: 1, 4
- pyruvate to cytochrome bd oxidase electron transfer: 1, 4
- NADH to cytochrome bo oxidase electron transfer II: 1, 13
- cis-zeatin biosynthesis: 1, 1
- glucose degradation (oxidative): 1, 1
- alkylnitronates degradation: 1, 2
- 5'-deoxyadenosine degradation II: 1, 1
- methylphosphonate degradation II: 1, 2
- methylphosphonate degradation I: 1, 2
- chitobiose degradation: 1, 4
- proline to cytochrome bo oxidase electron transfer: 1, 1
- glutathione-glutaredoxin redox reactions: 1, 2
- succinate to plastoquinol oxidase: 1, 4
- succinate to chytochrome c oxidase via cytochrome c6: 1, 4
- succinate to cytochrome c oxidase via plastocyanin: 1, 4
- leukotriene biosynthesis: 1, 1
- L-methionine degradation I (to L-homocysteine): 1, 1
- 2'-deoxymugineic acid phytosiderophore biosynthesis: 1, 1
- ethylene biosynthesis I (plants): 1, 1
- S-adenosyl-L-methionine biosynthesis: 1, 1
- spermine biosynthesis: 1, 1
- sedoheptulose bisphosphate bypass: 1, 2
- sphingolipid biosynthesis (plants): 1, 1
- ceramide de novo biosynthesis: 1, 1
- N-3-oxalyl-L-2,3-diaminopropanoate biosynthesis: 1, 1
- D-cycloserine biosynthesis: 1, 1
- D-sorbitol degradation II: 1, 1
- pyruvate fermentation to acetate VI: 1, 2
- succinate to cytochrome bo oxidase electron transfer: 1, 5
- dissimilatory sulfate reduction I (to hydrogen sufide)): 1, 2
- assimilatory sulfate reduction II: 1, 2
- sulfite oxidation III: 1, 2
- ethylene biosynthesis III (microbes): 1, 3
- thiamine diphosphate biosynthesis IV (eukaryotes): 1, 1
- acyl-CoA hydrolysis: 1, 3
- thioredoxin pathway: 1, 1
- thiosulfate disproportionation IV (rhodanese): 1, 4
- L-threonine degradation V: 1, 3
- aminopropanol phosphate biosynthesis II: 1, 1
- L-threonine degradation III (to methylglyoxal): 1, 1
- glycine biosynthesis IV: 1, 1
- oleandomycin activation/inactivation: 1, 2
- trehalose biosynthesis II: 1, 1
- trehalose biosynthesis III: 1, 1
- L-tryptophan degradation XIII (Stickland reaction): 1, 1
- indole-3-acetate biosynthesis VI (bacteria): 1, 1
- L-tryptophan degradation IV (via indole-3-lactate): 1, 1
- L-tryptophan degradation VIII (to tryptophol): 1, 1
- indole-3-acetate biosynthesis II: 1, 1
- L-tyrosine degradation V (Stickland reaction): 1, 2
- L-tyrosine degradation III: 1, 2
- rosmarinic acid biosynthesis I: 1, 2
- (S)-reticuline biosynthesis I: 1, 2
- L-tyrosine degradation I: 1, 2
- 4-hydroxyphenylpyruvate biosynthesis: 1, 2
- L-tyrosine degradation IV (to 4-methylphenol): 1, 2
- L-tyrosine degradation II: 1, 2
- atromentin biosynthesis: 1, 2
- 4-hydroxybenzoate biosynthesis I (eukaryotes): 1, 2
- colanic acid building blocks biosynthesis: 1, 1
- superpathway of UDP-glucose-derived O-antigen building blocks biosynthesis: 1, 1
- UDP-alpha-D-galactose biosynthesis: 1, 1
- mycolyl-arabinogalactan-peptidoglycan complex biosynthesis: 1, 1
- UDP-alpha-D-glucuronate biosynthesis (from UDP-glucose): 1, 1
- teichuronic acid biosynthesis (B. subtilis 168): 1, 1
- pyrimidine nucleobases salvage I: 1, 1
- allantoin degradation to glyoxylate II: 1, 1
- allantoin degradation to glyoxylate I: 1, 1
- allantoin degradation to glyoxylate III: 1, 1
- heme b biosynthesis IV (Gram-positive bacteria): 1, 1
- xylitol degradation: 1, 1
- D-arabitol degradation: 1, 1